Tryptophan metabolism in Helicobacter pylori R038b
Subsystem of AGORA2 Helicobacter pylori R038b, a genome-scale metabolic model of Helicobacter pylori R038b, version 2.01. It holds 13 reactions and 20 genes.
Reactions are grouped by the subsystem they have in other AGORA2 strains.

1. Acetyl Coenzyme A C-Acetyltransferase, EC 2.3.1.9
   2 Acetyl-CoA <=> Acetoacetyl-CoA + CoA  (cytoplasm)
   Genes: OUM_RS06525 or OUM_RS06525 or WP_001006968.1

2. 2-Aminomuconate Reductase, EC 1.5.1.-
   2-aminomuconate(2-) + H2O + H+ + NADPH => 2-oxoadipate(2-) + NADP+ + Ammonium  (cytoplasm)
   Genes: WP_001169295.1

3. anthranilate synthase, EC 4.1.3.27
   chorismate + L-glutamine => anthranilate + L-glutamate + H+ + Pyruvate  (cytoplasm)
   Genes: 1145115.3.1360_2.peg or 1145115.3.1361_1.peg

4. anthranilate phosphoribosyltransferase, EC 2.4.2.18
   anthranilate + 5-Phospho-alpha-D-ribose 1-diphosphate => Diphosphate + N-(5-Phospho-D-ribosyl)anthranilate  (cytoplasm)
   Genes: 1145115.3.1359_5.peg

5. phosphoribosylanthranilate isomerase, EC 5.3.1.24
   N-(5-Phospho-D-ribosyl)anthranilate <=> 1-(2-Carboxyphenylamino)-1-deoxy-D-ribulose 5-phosphate  (cytoplasm)
   Genes: 1145115.3.1358_9_6.peg

6. indole-3-glycerol-phosphate synthase, EC 4.1.1.48
   1-(2-Carboxyphenylamino)-1-deoxy-D-ribulose 5-phosphate + H+ => C-(3-Indolyl)-glycerol 3-phosphate + CO2 + H2O  (cytoplasm)
   Genes: 1145115.3.1358_9_6.peg

7. tryptophan synthase (indoleglycerol phosphate), EC 4.2.1.20
   C-(3-Indolyl)-glycerol 3-phosphate + L-serine => Glyceraldehyde 3-phosphate + H2O + L-tryptophan  (cytoplasm)
   Genes: 1145115.3.1356_10.peg or 1145115.3.1357_11.peg

8. (1S,2R)-1-C-(indol-3-yl)glycerol 3-phosphate, EC 4.2.1.20
   C-(3-Indolyl)-glycerol 3-phosphate <=> Glyceraldehyde 3-phosphate + Indole  (cytoplasm)
   Genes: (OUM_RS09050 and OUM_RS09055) or OUM_RS03690

9. tryptophan synthase (indole), EC 4.2.1.122, 4.2.1.20
   Indole + L-serine => H2O + L-tryptophan  (cytoplasm)
   Genes: (OUM_RS09050 and OUM_RS09055) or OUM_RS03690

10. anthranilate synthase 2, EC 4.1.3.27
   chorismate + Ammonium => anthranilate + H2O + H+ + Pyruvate  (cytoplasm)
   Genes: OUM_RS09070 and OUM_RS09075

11. 5-(2-Formylethyl)-4,6-dihydroxypicolinate: NADP+ Oxidoreductase
   5-(beta-Formylethyl)-4,6-dihydroxypicolinate + H2O + NADP+ <=> 5-(beta-Carboxyethyl)-4,6-dihydroxypicolinate + 2 H+ + NADPH  (cytoplasm)
   Genes: OUM_RS08565 or WP_000860799.1

12. 5-(2-Formylethyl)-4,6-dihydroxypicolinate: NAD+ Oxidoreductase
   5-(beta-Formylethyl)-4,6-dihydroxypicolinate + H2O + NAD+ <=> 5-(beta-Carboxyethyl)-4,6-dihydroxypicolinate + 2 H+ + NADH  (cytoplasm)
   Genes: OUM_RS08565 or WP_000860799.1

13. Catalase, EC 1.11.1.6
   2 3-hydroxyanthranilate + 4 O2 => Cinnavalininate + 2 Hydrogen peroxide + 4 H+ + 2 superoxide  (cytoplasm)
   Genes: OUM_RS07425 or WP_000247372.1 or WP_000719527.1 or OUM_RS05160

Genes: OUM_RS06525, WP_001006968.1, WP_001169295.1, 1145115.3.1359_5.peg, 1145115.3.1360_2.peg, 1145115.3.1361_1.peg, OUM_RS09070, OUM_RS09075, OUM_RS08565, WP_000860799.1, OUM_RS07425, WP_000247372.1, WP_000719527.1, OUM_RS05160, 1145115.3.1358_9_6.peg, 1145115.3.1356_10.peg, 1145115.3.1357_11.peg, OUM_RS09050, OUM_RS09055, OUM_RS03690